Lactobacillus gasseri K7 (Tjmoutinho/Lactobacillus): Glycolysis / Gluconeogenesis
Organism: Lactobacillus paragasseri K7
18 reactions and 26 genes.
The model file names no subsystems; reactions are grouped by the subsystem or pathway that their identifiers have in BiGG, VMH, KEGG or MetaCyc, so a group may be only a fragment of its pathway.

reaction | equation | compartment | EC | gene rule | PMID
rxn00247_c: ATP:oxaloacetate carboxy-lyase (transphosphorylating;phosphoenolpyruvate-forming) | ATP + Oxaloacetate → ADP + CO2 + Phosphoenolpyruvate | cytosol | 4.1.1.49 | 1334627_._3_._peg_._99 | -
rxn00519_c: ITP:oxaloacetate carboxy-lyase (adding ITP; phosphoenolpyruvate-forming) | Oxaloacetate + ITP ⇌ CO2 + Phosphoenolpyruvate + IDP | cytosol | 4.1.1.32 | 1334627_._3_._peg_._1875 | -
rxn00148_c: ATP:pyruvate 2-O-phosphotransferase | ATP + Pyruvate ⇌ ADP + Phosphoenolpyruvate + H+ | cytosol | 2.7.1.40 | 1334627_._3_._peg_._695 | -
rxn00459_c: 2-phospho-D-glycerate hydro-lyase (phosphoenolpyruvate-forming) | 2-Phospho-D-glycerate ⇌ H2O + Phosphoenolpyruvate | cytosol | 4.2.1.11 | 1334627_._3_._peg_._218 or 1334627_._3_._peg_._507 | -
rxn03482_c: Salicin 6-phosphate glucohydrolase | H2O + Salicin-6P → beta-D-Glucose 6-phosphate + Saligenin | cytosol | 3.2.1.86 | (1334627_._3_._peg_._1367 or 1334627_._3_._peg_._53 or 1334627_._3_._peg_._59 or 1334627_._3_._peg_._64 or 1334627_._3_._peg_._789 or 1334627_._3_._peg_._952) or (1334627_._3_._peg_._1367 or 1334627_._3_._peg_._53 or 1334627_._3_._peg_._59 or 1334627_._3_._peg_._64 or 1334627_._3_._peg_._789 or 1334627_._3_._peg_._952) | -
rxn02380_c: beta-D-Glucose 6-phosphate ketol-isomerase | beta-D-Glucose 6-phosphate ⇌ D-fructose-6-phosphate | cytosol | 5.3.1.9 | 1334627_._3_._peg_._939 | -
rxn01977_c: alpha-D-Glucose 6-phosphate ketol-isomerase | D-glucose-6-phosphate ⇌ beta-D-Glucose 6-phosphate | cytosol | 5.1.3.15, 5.3.1.9 | 1334627_._3_._peg_._939 | -
rxn00781_c: D-Glyceraldehyde-3-phosphate:NAD+ oxidoreductase(phosphorylating) | NAD + Phosphate + Glyceraldehyde3-phosphate ⇌ NADH + H+ + 1,3-Bisphospho-D-glycerate | cytosol | 1.2.1.12, 1.2.1.59 | 1334627_._3_._peg_._221 | -
rxn01100_c: ATP:3-phospho-D-glycerate 1-phosphotransferase | ATP + 3-Phosphoglycerate ⇌ ADP + 1,3-Bisphospho-D-glycerate | cytosol | 2.7.2.3 | 1334627_._3_._peg_._220 | -
rxn00305_c: GTP:oxaloacetate carboxy-lyase (adding GTP;phosphoenolpyruvate-forming) | Oxaloacetate + GTP → CO2 + GDP + Phosphoenolpyruvate | cytosol | 4.1.1.32 | 1334627_._3_._peg_._1875 | -
rxn00499_c: (S)-Lactate:NAD+ oxidoreductase | NAD + L-Lactate ⇌ NADH + Pyruvate + H+ | cytosol | 1.1.1.27 | (1334627_._3_._peg_._1025 or 1334627_._3_._peg_._1174 or 1334627_._3_._peg_._1282 or 1334627_._3_._peg_._1329) or (1334627_._3_._peg_._1025 or 1334627_._3_._peg_._1174 or 1334627_._3_._peg_._1282 or 1334627_._3_._peg_._1329) | -
rxn00011_c: pyruvate:thiamin diphosphate acetaldehydetransferase (decarboxylating) | Pyruvate + TPP + H+ → CO2 + 2-Hydroxyethyl-ThPP | cytosol | 1.2.4.1, 2.2.1.6, 4.1.1.1 | 1334627_._3_._peg_._643 | -
rxn00747_c: D-glyceraldehyde-3-phosphate aldose-ketose-isomerase | Glyceraldehyde3-phosphate ⇌ Glycerone-phosphate | cytosol | 5.3.1.1 | 1334627_._3_._peg_._219 | -
rxn03481_c: Arbutin 6-phosphate glucohydrolase | H2O + Arbutin-6P → Quinol + beta-D-Glucose 6-phosphate | cytosol | 3.2.1.86 | (1334627_._3_._peg_._1367 or 1334627_._3_._peg_._53 or 1334627_._3_._peg_._59 or 1334627_._3_._peg_._64 or 1334627_._3_._peg_._789 or 1334627_._3_._peg_._952) or (1334627_._3_._peg_._1367 or 1334627_._3_._peg_._53 or 1334627_._3_._peg_._59 or 1334627_._3_._peg_._64 or 1334627_._3_._peg_._789 or 1334627_._3_._peg_._952) | -
rxn01106_c: 2-Phospho-D-glycerate 2,3-phosphomutase | 2-Phospho-D-glycerate ⇌ 3-Phosphoglycerate | cytosol | 5.4.2.1, 5.4.2.11, 5.4.2.12 | 1334627_._3_._peg_._84 or 1334627_._3_._peg_._964 | -
rxn00543_c: Ethanol:NAD+ oxidoreductase | NAD + Ethanol ⇌ NADH + H+ + Acetaldehyde | cytosol | 1.1.1.1, 1.1.1.71 | (1334627_._3_._peg_._1301 or 1334627_._3_._peg_._1668) or (1334627_._3_._peg_._1301 or 1334627_._3_._peg_._1668) | -
rxn00704_c: alpha-D-Glucose 1-phosphate 1,6-phosphomutase | Glucose-1-phosphate ⇌ D-glucose-6-phosphate | cytosol | 5.4.2.2, 5.4.2.5 | 1334627_._3_._peg_._32 | -
rxn01171_c: D-glucose 1-epimerase | D-Glucose ⇌ beta-D-Glucose | cytosol | 5.1.3.3 | 1334627_._3_._peg_._232 | -

Genes: 1334627_._3_._peg_._99, 1334627_._3_._peg_._1875, 1334627_._3_._peg_._695, 1334627_._3_._peg_._1367, 1334627_._3_._peg_._53, 1334627_._3_._peg_._59, 1334627_._3_._peg_._64, 1334627_._3_._peg_._789, 1334627_._3_._peg_._952, 1334627_._3_._peg_._221, 1334627_._3_._peg_._939, 1334627_._3_._peg_._1025, 1334627_._3_._peg_._1174, 1334627_._3_._peg_._1282, 1334627_._3_._peg_._1329, 1334627_._3_._peg_._219, 1334627_._3_._peg_._220, 1334627_._3_._peg_._84, 1334627_._3_._peg_._964, 1334627_._3_._peg_._1301, 1334627_._3_._peg_._1668, 1334627_._3_._peg_._643, 1334627_._3_._peg_._218, 1334627_._3_._peg_._507, 1334627_._3_._peg_._32, 1334627_._3_._peg_._232